Path2Models BMID000000141900: Steroid degradation
Organism: Arthrobacter arilaitensis (strain DSM 16368 / CIP 108037 / JCM 13566 / Re117)
6 reactions and 1 gene.
The model assigns no subsystems; reactions are grouped by the KEGG pathway of their KEGG reaction, so a group may be only a fragment of its pathway. Arrows are two-way because the pipeline did not curate directions.

- H2O + 3-Hydroxy-5,9,17-trioxo-4,5:9,10-disecoandrosta-1(10),2-dien-4-oate ⇌ H(+) + 2-Hydroxy-cis-hex-2,4-dienoate + 9,17-dioxo-1,2,3,4,10,19-hexanorandrostan-5-oate in the intracellular. 4,5:9,10-diseco-3-hydroxy-5,9,17-trioxoandrosta-1(10),2-diene-4-oate hydrolase ( (2Z,4Z)-2-hydroxyhexa-2,4-dienoate-forming) (EC 3.7.1.17), no gene assigned.
- H(+) + 3-Hydroxy-5,9,17-trioxo-4,5:9,10-disecoandrosta-1(10),2-dien-4-oate ⇌ 3,4-dihydroxy-9,10-secoandrosta-1,3,5(10)-triene-9,17-dione + dioxygen in the intracellular. 3,4-Dihydroxy-9,10-secoandrosta-1,3,5(10)-triene-9,17-dione:oxygen 4,5-oxidoreductase (decyclizing) (EC 1.13.11.25), no gene assigned.
- H(+) + H2O + 3,4-dihydroxy-9,10-secoandrosta-1,3,5(10)-triene-9,17-dione + flavin mononucleotide ⇌ FMNH2 + dioxygen + 3-hydroxy-9,10-secoandrosta-1,3,5(10)-triene-9,17-dione in the intracellular. 3-hydroxy-9,10-secoandrosta-1,3,5(10)-triene-9,17-dione,FMNH2:oxygen oxidoreductase (EC 1.14.14.12), no gene assigned.
- 3-hydroxy-9,10-secoandrosta-1,3,5(10)-triene-9,17-dione ⇌ 9alpha-hydroxyandrosta-1,4-diene-3,17-dione in the intracellular. R09885, no gene assigned.
- H2O + 9alpha-hydroxyandrosta-1,4-diene-3,17-dione + NAD(+) ⇌ H(+) + NADH(2-) + androsta-1,4-diene-3,17-dione + dioxygen in the intracellular. androsta-1,4-diene-3,17-dione,NADH:oxygen oxidoreductase (9alpha-hydroxylating) (EC 1.14.13.142), encoded by MetaCyc_GI6T_2634_MONOMER.
- androstenedione + an oxidized electron acceptor ⇌ AH2 + androsta-1,4-diene-3,17-dione in the intracellular. androstenedione:acceptor Delta1-oxidoreductase (EC 1.3.99.4), no gene assigned.